Pathway: Degradation of aromatic compounds - Pseudomonas kurunegalensis
KEGG pathway pkk01220
Organism: Pseudomonas kurunegalensis (Prokaryotes > Bacteria > other Gammaproteobacteria > Pseudomonas)
Genes are placed on KEGG's reference pathway by orthology. The organism may not use every step.
Class: Pathway map

[Benzoate degradation, benzoate => catechol / methylbenzoate => methylcatechol (module M00551, complete in this genome)]
1. Benzoate => (1R,6S)-1,6-Dihydroxycyclohexa-2,4-diene-1-carboxylate. Benzoate + NADH + H+ + Oxygen <=> (1R,6S)-1,6-Dihydroxycyclohexa-2,4-diene-1-carboxylate + NAD+ (R05621, EC 1.14.12.10). Catalysed by benzoate/toluate 1,2-dioxygenase subunit alpha: benA (QQ992_13235); benzoate/toluate 1,2-dioxygenase subunit beta: benB (QQ992_13230); benzoate/toluate 1,2-dioxygenase reductase component: benC (QQ992_13225).
2. (1R,6S)-1,6-Dihydroxycyclohexa-2,4-diene-1-carboxylate => Catechol. (1R,6S)-1,6-Dihydroxycyclohexa-2,4-diene-1-carboxylate + NAD+ <=> Catechol + NADH + CO2 + H+ (R00813, EC 1.3.1.25). Catalysed by dihydroxycyclohexadiene carboxylate dehydrogenase: QQ992_13220.
3. New starting compound: Toluate => cis-1,2-Dihydroxy-4-methylcyclohexa-3,5-diene-1-carboxylate. Toluate + Oxygen + NADH + H+ <=> cis-1,2-Dihydroxy-4-methylcyclohexa-3,5-diene-1-carboxylate + NAD+ (R05290, EC 1.14.12.-). Catalysed by benzoate/toluate 1,2-dioxygenase subunit alpha: benA; benzoate/toluate 1,2-dioxygenase subunit beta: benB; benzoate/toluate 1,2-dioxygenase reductase component: benC.
4. cis-1,2-Dihydroxy-4-methylcyclohexa-3,5-diene-1-carboxylate => 4-Methylcatechol. cis-1,2-Dihydroxy-4-methylcyclohexa-3,5-diene-1-carboxylate + NAD+ <=> 4-Methylcatechol + CO2 + NADH + H+ (R05292, EC 1.3.1.67). Catalysed by dihydroxycyclohexadiene carboxylate dehydrogenase: QQ992_13220.
5. New starting compound: o-Toluate => 1,2-Dihydroxy-6-methylcyclohexa-3,5-dienecarboxylate. o-Toluate + Oxygen + NADH + H+ <=> 1,2-Dihydroxy-6-methylcyclohexa-3,5-dienecarboxylate + NAD+ (R05428, EC 1.14.12.-). Catalysed by benzoate/toluate 1,2-dioxygenase subunit alpha: benA; benzoate/toluate 1,2-dioxygenase subunit beta: benB; benzoate/toluate 1,2-dioxygenase reductase component: benC.
6. 1,2-Dihydroxy-6-methylcyclohexa-3,5-dienecarboxylate => 2,3-Dihydroxytoluene. 1,2-Dihydroxy-6-methylcyclohexa-3,5-dienecarboxylate + NAD+ <=> 2,3-Dihydroxytoluene + NADH + CO2 + H+ (R05314, EC 1.3.1.68). Catalysed by dihydroxycyclohexadiene carboxylate dehydrogenase: QQ992_13220.
7. New starting compound: m-Methylbenzoate => 1,6-Dihydroxy-5-methylcyclohexa-2,4-dienecarboxylate. m-Methylbenzoate + NADH + Oxygen + H+ <=> 1,6-Dihydroxy-5-methylcyclohexa-2,4-dienecarboxylate + NAD+ (R05665, EC 1.14.12.-). Catalysed by benzoate/toluate 1,2-dioxygenase subunit alpha: benA; benzoate/toluate 1,2-dioxygenase subunit beta: benB; benzoate/toluate 1,2-dioxygenase reductase component: benC.
8. 1,6-Dihydroxy-5-methylcyclohexa-2,4-dienecarboxylate => 2,3-Dihydroxytoluene. 1,6-Dihydroxy-5-methylcyclohexa-2,4-dienecarboxylate + NAD+ <=> 2,3-Dihydroxytoluene + CO2 + NADH + H+ (R05309, EC 1.3.1.-). Catalysed by dihydroxycyclohexadiene carboxylate dehydrogenase: QQ992_13220.

[Homoprotocatechuate degradation, homoprotocatechuate => 2-oxohept-3-enedioate (module M00533, complete in this genome)]
1. 3,4-Dihydroxyphenylacetate => 2-Hydroxy-5-carboxymethylmuconate semialdehyde. 3,4-Dihydroxyphenylacetate + Oxygen <=> 2-Hydroxy-5-carboxymethylmuconate semialdehyde (R03303, EC 1.13.11.15). Catalysed by 3,4-dihydroxyphenylacetate 2,3-dioxygenase: hpaD (QQ992_12755), hpaD (QQ992_17465), hpaD (QQ992_17620).
2. 2-Hydroxy-5-carboxymethylmuconate semialdehyde => 5-Carboxymethyl-2-hydroxymuconate. 2-Hydroxy-5-carboxymethylmuconate semialdehyde + NAD+ + H2O <=> 5-Carboxymethyl-2-hydroxymuconate + NADH + H+ (R04418, EC 1.2.1.60). Catalysed by 5-carboxymethyl-2-hydroxymuconic-semialdehyde dehydrogenase: hpaE (QQ992_12760), hpaE (QQ992_17460), hpaE (QQ992_17615).
3. 5-Carboxymethyl-2-hydroxymuconate <=> 5-Carboxy-2-oxohept-3-enedioate (R04379, EC 5.3.3.10). Catalysed by 5-carboxymethyl-2-hydroxymuconate isomerase: QQ992_12750, QQ992_17470, QQ992_17625.
4. 5-Carboxy-2-oxohept-3-enedioate => 2-Hydroxyhepta-2,4-dienedioate. 5-Carboxy-2-oxohept-3-enedioate <=> 2-Hydroxyhepta-2,4-dienedioate + CO2 (R04380, EC 4.1.1.68). Catalysed by 5-oxopent-3-ene-1,2,5-tricarboxylate decarboxylase / 2-hydroxyhepta-2,4-diene-1,7-dioate isomerase: QQ992_12765, QQ992_12770, QQ992_17450, QQ992_17455, QQ992_17605, QQ992_17610.
5. 2-Hydroxyhepta-2,4-dienedioate => 2-Oxohept-3-enedioate. 2-Oxohept-3-enedioate <=> 2-Hydroxyhepta-2,4-dienedioate (R04134, EC 5.3.3.-). Catalysed by 5-oxopent-3-ene-1,2,5-tricarboxylate decarboxylase / 2-hydroxyhepta-2,4-diene-1,7-dioate isomerase: QQ992_12765, QQ992_12770, QQ992_17450, QQ992_17455, QQ992_17605, QQ992_17610.

[Catechol ortho-cleavage, catechol => 3-oxoadipate (module M00568, complete in this genome)]
1. Catechol => cis,cis-Muconate. Catechol + Oxygen <=> cis,cis-Muconate (R00817, EC 1.13.11.1). Catalysed by catechol 1,2-dioxygenase: catA (QQ992_10695).
2. cis,cis-Muconate <=> (S)-5-Oxo-2,5-dihydrofuran-2-acetate (R06989, EC 5.5.1.1). Catalysed by muconate cycloisomerase: QQ992_10685.
3. (S)-5-Oxo-2,5-dihydrofuran-2-acetate <=> 2-Oxo-2,3-dihydrofuran-5-acetate (R06990, EC 5.3.3.4). Catalysed by muconolactone D-isomerase: catC (QQ992_10690).
4. 2-Oxo-2,3-dihydrofuran-5-acetate => 3-Oxoadipate. 2-Oxo-2,3-dihydrofuran-5-acetate + H2O <=> 3-Oxoadipate (R02991, EC 3.1.1.24). Catalysed by 3-oxoadipate enol-lactonase: pcaD (QQ992_22945).

[Benzene degradation, benzene => catechol (module M00548, complete in this genome)]
1. Benzene => Phenol. Benzene + Oxygen + NADH + H+ <=> Phenol + NAD+ + H2O (R10042, EC 1.14.13.244). Catalysed by phenol/toluene 2-monooxygenase (NADH) P3/A3: QQ992_10225; phenol/toluene 2-monooxygenase (NADH) P1/A1: QQ992_10215; phenol/toluene 2-monooxygenase (NADH) P2/A2: QQ992_10220; phenol/toluene 2-monooxygenase (NADH) P4/A4: QQ992_10230; phenol/toluene 2-monooxygenase (NADH) P5/A5: QQ992_10235; phenol/toluene 2-monooxygenase (NADH) P0/A0: QQ992_10210.
2. Phenol => Catechol. Phenol + Oxygen + NADH + H+ <=> Catechol + NAD+ + H2O (R10043, EC 1.14.13.244). Catalysed by phenol/toluene 2-monooxygenase (NADH) P3/A3: QQ992_10225; phenol/toluene 2-monooxygenase (NADH) P1/A1: QQ992_10215; phenol/toluene 2-monooxygenase (NADH) P2/A2: QQ992_10220; phenol/toluene 2-monooxygenase (NADH) P4/A4: QQ992_10230; phenol/toluene 2-monooxygenase (NADH) P5/A5: QQ992_10235; phenol/toluene 2-monooxygenase (NADH) P0/A0: QQ992_10210.

[Xylene degradation, xylene => methylbenzoate (module M00537, partly present)]
1. p-Xylene => 4-Methylbenzyl alcohol. Reaction R05288. No gene is listed for this step.
2. 4-Methylbenzyl alcohol => p-Tolualdehyde. 4-Methylbenzyl alcohol + NAD+ <=> p-Tolualdehyde + NADH + H+ (R05282, EC 1.1.1.90). Catalysed by aryl-alcohol dehydrogenase: QQ992_15790.
3. p-Tolualdehyde => Toluate. p-Tolualdehyde + NADP+ + H2O <=> Toluate + NADPH + H+ (R05289, EC 1.2.1.28). Catalysed by benzaldehyde dehydrogenase (NAD): QQ992_15785.
4. New starting compound: o-Xylene => 2-Methylbenzyl alcohol. Reaction R05442. No gene is listed for this step.
5. 2-Methylbenzyl alcohol => 2-Methylbenzaldehyde. 2-Methylbenzyl alcohol + NAD+ <=> 2-Methylbenzaldehyde + NADH + H+ (R05348, EC 1.1.1.90). Catalysed by aryl-alcohol dehydrogenase: QQ992_15790.
6. 2-Methylbenzaldehyde => o-Toluate. 2-Methylbenzaldehyde + NADP+ + H2O <=> o-Toluate + NADPH + H+ (R05663, EC 1.2.1.28). Catalysed by benzaldehyde dehydrogenase (NAD): QQ992_15785.
7. New starting compound: m-Xylene => 3-Methylbenzyl alcohol. Reaction R05443. No gene is listed for this step.
8. 3-Methylbenzyl alcohol => 3-Methylbenzaldehyde. 3-Methylbenzyl alcohol + NAD+ <=> 3-Methylbenzaldehyde + NADH + H+ (R05347, EC 1.1.1.90). Catalysed by aryl-alcohol dehydrogenase: QQ992_15790.
9. 3-Methylbenzaldehyde => m-Methylbenzoate. 3-Methylbenzaldehyde + NADP+ + H2O <=> m-Methylbenzoate + NADPH + H+ (R05664, EC 1.2.1.28). Catalysed by benzaldehyde dehydrogenase (NAD): QQ992_15785.

[Toluene degradation, toluene => benzoate (module M00538, partly present)]
1. Toluene => Benzyl alcohol. Reaction R02550. No gene is listed for this step.
2. Benzyl alcohol => Benzaldehyde. Benzyl alcohol + NAD+ <=> Benzaldehyde + NADH + H+ (R01763, EC 1.1.1.90). Catalysed by aryl-alcohol dehydrogenase: QQ992_15790.
3. Benzaldehyde => Benzoate. Benzaldehyde + NAD+ + H2O <=> Benzoate + NADH + H+ (R01419, EC 1.2.1.28). Catalysed by benzaldehyde dehydrogenase (NAD): QQ992_15785.

[Further reactions]
  2-Hydroxymuconate <=> gamma-Oxalocrotonate (R03966, EC 5.3.2.6). Catalysed by 4-oxalocrotonate tautomerase: QQ992_11005.
  2-Hydroxy-5-methyl-cis,cis-muconate <=> 2-Oxo-5-methyl-cis-muconate (R05389, EC 5.3.2.6). Catalysed by 4-oxalocrotonate tautomerase: QQ992_11005.
  trans-Cinnamate => cis-3-(3-Carboxyethenyl)-3,5-cyclohexadiene-1,2-diol. trans-Cinnamate + Oxygen + NADH + H+ <=> cis-3-(3-Carboxyethenyl)-3,5-cyclohexadiene-1,2-diol + NAD+ (R06783, EC 1.14.12.19). Catalysed by 3-phenylpropionate/trans-cinnamate dioxygenase ferredoxin reductase component: QQ992_12700.
  4-Methylcatechol => 3-Methyl-cis,cis-hexadienedioate. 4-Methylcatechol + Oxygen <=> 3-Methyl-cis,cis-hexadienedioate (R05299, EC 1.13.11.1). Catalysed by catechol 1,2-dioxygenase: catA.
  3-Methyl-cis,cis-hexadienedioate <=> 3-Methylmuconolactone (R09229, EC 5.5.1.1). Catalysed by muconate cycloisomerase: QQ992_10685.
  Toluate => cis-1,2-Dihydroxy-4-methylcyclohexa-3,5-diene-1-carboxylate. Toluate + Oxygen + NADPH + H+ <=> cis-1,2-Dihydroxy-4-methylcyclohexa-3,5-diene-1-carboxylate + NADP+ (R05291, EC 1.14.12.-). Catalysed by benzoate/toluate 1,2-dioxygenase subunit alpha: benA; benzoate/toluate 1,2-dioxygenase subunit beta: benB; benzoate/toluate 1,2-dioxygenase reductase component: benC.
  cis-1,2-Dihydroxy-4-methylcyclohexa-3,5-diene-1-carboxylate => 4-Methylcatechol. cis-1,2-Dihydroxy-4-methylcyclohexa-3,5-diene-1-carboxylate + NADP+ <=> 4-Methylcatechol + CO2 + NADPH + H+ (R05293, EC 1.3.1.67). Catalysed by dihydroxycyclohexadiene carboxylate dehydrogenase: QQ992_13220.
  3,4-Dihydroxybenzoate => 3-Carboxy-cis,cis-muconate. 3,4-Dihydroxybenzoate + Oxygen <=> 3-Carboxy-cis,cis-muconate (R01631, EC 1.13.11.3). Catalysed by protocatechuate 3,4-dioxygenase, alpha subunit: pcaG (QQ992_24045); protocatechuate 3,4-dioxygenase, beta subunit: pcaH (QQ992_24050).
  3-Carboxy-cis,cis-muconate => 2-Carboxy-2,5-dihydro-5-oxofuran-2-acetate. 2-Carboxy-2,5-dihydro-5-oxofuran-2-acetate <=> 3-Carboxy-cis,cis-muconate (R03307, EC 5.5.1.2). Catalysed by 3-carboxy-cis,cis-muconate cycloisomerase: QQ992_22950.
  2-Carboxy-2,5-dihydro-5-oxofuran-2-acetate => 2-Oxo-2,3-dihydrofuran-5-acetate. 2-Carboxy-2,5-dihydro-5-oxofuran-2-acetate <=> 2-Oxo-2,3-dihydrofuran-5-acetate + CO2 (R03470, EC 4.1.1.44). Catalysed by 4-carboxymuconolactone decarboxylase: QQ992_04905, QQ992_10905, pcaC (QQ992_22940).
  4-Hydroxybenzoate => 3,4-Dihydroxybenzoate. 4-Hydroxybenzoate + Oxygen + NADPH + H+ <=> 3,4-Dihydroxybenzoate + NADP+ + H2O (R01298, EC 1.14.13.2). Catalysed by p-hydroxybenzoate 3-monooxygenase: pobA (QQ992_11565).
  Benzoate => (1R,6S)-1,6-Dihydroxycyclohexa-2,4-diene-1-carboxylate. Benzoate + NADPH + H+ + Oxygen <=> (1R,6S)-1,6-Dihydroxycyclohexa-2,4-diene-1-carboxylate + NADP+ (R05622, EC 1.14.12.10). Catalysed by benzoate/toluate 1,2-dioxygenase subunit alpha: benA; benzoate/toluate 1,2-dioxygenase subunit beta: benB; benzoate/toluate 1,2-dioxygenase reductase component: benC.
  Toluene => o-Cresol. Toluene + Oxygen + NADH + H+ <=> o-Cresol + NAD+ + H2O (R03560, EC 1.14.13.243). Catalysed by phenol/toluene 2-monooxygenase (NADH) P3/A3: QQ992_10225; phenol/toluene 2-monooxygenase (NADH) P1/A1: QQ992_10215; phenol/toluene 2-monooxygenase (NADH) P2/A2: QQ992_10220; phenol/toluene 2-monooxygenase (NADH) P4/A4: QQ992_10230; phenol/toluene 2-monooxygenase (NADH) P5/A5: QQ992_10235; phenol/toluene 2-monooxygenase (NADH) P0/A0: QQ992_10210.
  o-Cresol => 2,3-Dihydroxytoluene. o-Cresol + Oxygen + NADH + H+ <=> 2,3-Dihydroxytoluene + NAD+ + H2O (R03608, EC 1.14.13.243). Catalysed by phenol/toluene 2-monooxygenase (NADH) P3/A3: QQ992_10225; phenol/toluene 2-monooxygenase (NADH) P1/A1: QQ992_10215; phenol/toluene 2-monooxygenase (NADH) P2/A2: QQ992_10220; phenol/toluene 2-monooxygenase (NADH) P4/A4: QQ992_10230; phenol/toluene 2-monooxygenase (NADH) P5/A5: QQ992_10235; phenol/toluene 2-monooxygenase (NADH) P0/A0: QQ992_10210.
  3-Hydroxybenzaldehyde => 3-Hydroxybenzoate. 3-Hydroxybenzaldehyde + NAD+ + H2O <=> 3-Hydroxybenzoate + NADH + H+ (R07667, EC 1.2.1.28). Catalysed by benzaldehyde dehydrogenase (NAD): QQ992_15785.
  Salicylate => Catechol. Salicylate + Oxygen + NADH + H+ <=> Catechol + CO2 + NAD+ + H2O (R00818, EC 1.14.13.1). Catalysed by salicylate hydroxylase: salA (QQ992_18065).
  Phenol => 4-Hydroxybenzoate. 4-Hydroxybenzoate <=> Phenol + CO2 (R01238, EC 4.1.1.61). Catalysed by flavin prenyltransferase: ubiX (QQ992_03080).
  1-Hydroxy-2-naphthoate => Naphthalene-1,2-diol. 1-Hydroxy-2-naphthoate + NADH + H+ + Oxygen <=> Naphthalene-1,2-diol + CO2 + NAD+ + H2O (R05632, EC 1.14.13.1). Catalysed by salicylate hydroxylase: salA.
  Phenylpropanoate => cis-3-(Carboxy-ethyl)-3,5-cyclo-hexadiene-1,2-diol. Phenylpropanoate + Oxygen + NADH + H+ <=> cis-3-(Carboxy-ethyl)-3,5-cyclo-hexadiene-1,2-diol + NAD+ (R06782, EC 1.14.12.19). Catalysed by 3-phenylpropionate/trans-cinnamate dioxygenase ferredoxin reductase component: QQ992_12700.
  3-Methylsalicylate => 2,3-Dihydroxytoluene. 3-Methylsalicylate + Oxygen + NADH + H+ <=> 2,3-Dihydroxytoluene + NAD+ + CO2 + H2O (R06915, EC 1.14.13.1). Catalysed by salicylate hydroxylase: salA.
  1-Hydroxymethylnaphthalene => 1-Naphthaldehyde. 1-Hydroxymethylnaphthalene + NAD+ <=> 1-Naphthaldehyde + NADH + H+ (R06917, EC 1.1.1.1). Catalysed by S-(hydroxymethyl)glutathione dehydrogenase / alcohol dehydrogenase: QQ992_06165; alcohol dehydrogenase, propanol-preferring: adhP (QQ992_17930).
  (2-Naphthyl)methanol => 2-Naphthaldehyde. (2-Naphthyl)methanol + NAD+ <=> 2-Naphthaldehyde + NADH + H+ (R06927, EC 1.1.1.1). Catalysed by S-(hydroxymethyl)glutathione dehydrogenase / alcohol dehydrogenase: QQ992_06165; alcohol dehydrogenase, propanol-preferring: adhP.
  2-Fluorobenzoate => 6-Fluorocyclohexadiene-cis,cis-1,2-diol-1-carboxylate. 2-Fluorobenzoate + NADH + H+ + Oxygen <=> 6-Fluorocyclohexadiene-cis,cis-1,2-diol-1-carboxylate + NAD+ (R08101, EC 1.14.12.10). Catalysed by benzoate/toluate 1,2-dioxygenase subunit alpha: benA; benzoate/toluate 1,2-dioxygenase subunit beta: benB; benzoate/toluate 1,2-dioxygenase reductase component: benC.
  3-Fluorobenzoate => 5-Fluorocyclohexadiene-cis,cis-1,2-diol-1-carboxylate. 3-Fluorobenzoate + NADH + H+ + Oxygen <=> 5-Fluorocyclohexadiene-cis,cis-1,2-diol-1-carboxylate + NAD+ (R08109, EC 1.14.12.10). Catalysed by benzoate/toluate 1,2-dioxygenase subunit alpha: benA; benzoate/toluate 1,2-dioxygenase subunit beta: benB; benzoate/toluate 1,2-dioxygenase reductase component: benC.
  5-Fluorocyclohexadiene-cis,cis-1,2-diol-1-carboxylate => 4-Fluorocatechol. 5-Fluorocyclohexadiene-cis,cis-1,2-diol-1-carboxylate + NAD+ <=> 4-Fluorocatechol + NADH + CO2 + H+ (R08112, EC 1.3.1.25). Catalysed by dihydroxycyclohexadiene carboxylate dehydrogenase: QQ992_13220.
  4-Fluorobenzoate => 4-Fluorocyclohexadiene-cis,cis-1,2-diol-1-carboxylate. 4-Fluorobenzoate + NADH + H+ + Oxygen <=> 4-Fluorocyclohexadiene-cis,cis-1,2-diol-1-carboxylate + NAD+ (R08110, EC 1.14.12.10). Catalysed by benzoate/toluate 1,2-dioxygenase subunit alpha: benA; benzoate/toluate 1,2-dioxygenase subunit beta: benB; benzoate/toluate 1,2-dioxygenase reductase component: benC.
  4-Fluorocyclohexadiene-cis,cis-1,2-diol-1-carboxylate => 4-Fluorocatechol. 4-Fluorocyclohexadiene-cis,cis-1,2-diol-1-carboxylate + NAD+ <=> 4-Fluorocatechol + NADH + CO2 + H+ (R08113, EC 1.3.1.25). Catalysed by dihydroxycyclohexadiene carboxylate dehydrogenase: QQ992_13220.

[Modules complete in this genome]
  Homoprotocatechuate degradation, homoprotocatechuate => 2-oxohept-3-enedioate (M00533)
  Benzene degradation, benzene => catechol (M00548)
  Benzoate degradation, benzoate => catechol / methylbenzoate => methylcatechol (M00551)
  Catechol ortho-cleavage, catechol => 3-oxoadipate (M00568)
